One subsystem of Core_model_1_0_0_alpha (Subasree514/Flux_Simulations), a genome-scale metabolic model of an organism or community that the file does not name: 9 reactions.

- GSH + S-sulfanylglutathione <-> H2S + H+ + OXIDIZED-GLUTATHIONE in the mitochondrion. h2s:gthox,Mitochondrial, no gene assigned.
- Hydrogen Cyanide + L-Cysteine <-> L-3-Cyanoalanine + H+ + H2S in the mitochondrion. Bifunctional L-3-cyanoalanine synthase,Mitochondrial (EC 4.4.1.9), no gene assigned.
- H2S <-> Hydrosulfide + H+ in the mitochondrion. Hydrogen sulfide dissociation,Mitochondrial, no gene assigned.
- Hydrosulfide <-> Sulfide + H+ in the mitochondrion. Sulfide from hydrogen sulfide,Mitochondrial, no gene assigned.
- O-Acetyl-L-serine + H2S <-> H+ + L-Cysteine + Acetate in the mitochondrion. Cysteine synthase,Mitochondrial (EC 2.5.1.47), no gene assigned.
- Cysteine D + H2O -> H2S + NH3 + Pyruvate in the mitochondrion. Bifunctional D-cysteine desulfhydrase, Mitochondrial (EC 4.4.1.15), no gene assigned.
- L-Cysteine + Hydrogen Cyanide <-> L-3-Cyanoalanine + H+ + H2S in the cytoplasm. Cysteine synthase,Cytoplasmic (EC 4.4.1.9), no gene assigned.
- Sulfite + H+ + H2S <-> H2 + Thiosulfate in the cytoplasm. RS_198, no gene assigned.
- H2O + Thiosulfate -> H+ + Sulfate + H2S in the cytoplasm. Spontaneous reaction, no gene assigned.

Subsystem: RSS